Pentose and glucuronate interconversions in Lactiplantibacillus plantarum
Subsystem of Lactobacillus plantarum strain 299v (Tjmoutinho/Lactobacillus), a genome-scale metabolic model of Lactiplantibacillus plantarum. It holds 12 reactions and 18 genes.
The model file names no subsystems; reactions are grouped by the subsystem or pathway that their identifiers have in BiGG, VMH, KEGG or MetaCyc, so a group may be only a fragment of its pathway.

1. Xylitol:NAD+ 2-oxidoreductase (D-xylulose-forming) (rxn01385_c), EC 1.1.1.9
   NAD + Xylitol <=> NADH + H+ + D-Lyxulose  (cytosol)
   Genes: 1590_._349_._peg_._2863

2. D-xylose aldose-ketose-isomerase (rxn01044_c), EC 5.3.1.5
   Xylose <=> D-Lyxulose  (cytosol)
   Genes: 1590_._349_._peg_._3102

3. ATP:D-ribulose 5-phosphotransferase (rxn01114_c), EC 2.7.1.16, 2.7.1.47
   ATP + D-Ribulose <=> ADP + H+ + D-Ribulose5-phosphate  (cytosol)
   Genes: 1590_._349_._peg_._1006 or 1590_._349_._peg_._628

4. UTP:alpha-D-glucose-1-phosphate uridylyltransferase (rxn00213_c), EC 2.7.7.9
   UTP + Glucose-1-phosphate <=> PPi + UDP-glucose  (cytosol)
   Genes: 1590_._349_._peg_._1113

5. rxn05122 (rxn05122_c), EC 3.2.1.67
   H2O + Digalacturonate <=> 2 D-Galacturonate  (cytosol)
   Genes: 1590_._349_._peg_._2254

6. ATP:L-xylulose 1-phosphotransferase (rxn01390_c), EC 2.7.1.5
   ATP + L-Lyxulose <=> ADP + H+ + L-Xylulose 1-phosphate  (cytosol)
   Genes: 1590_._349_._peg_._1041

7. L-xylulose 1-phosphate glycolaldehyde-lyase (glycerone-phosphate-forming) (rxn01308_c), EC 4.1.2.19
   L-Xylulose 1-phosphate <=> Glycerone-phosphate + Glycolaldehyde  (cytosol)
   Genes: 1590_._349_._peg_._1000 or 1590_._349_._peg_._1364

8. L-Arabitol:NADP+ 1-oxidoreductase (rxn01291_c), EC 1.1.1.21
   NADP + L-Lyxitol <=> NADPH + H+ + L-Arabinose  (cytosol)
   Genes: 1590_._349_._peg_._2106 or 1590_._349_._peg_._651 or 1590_._349_._peg_._879

9. L-Arabinose aldose-ketose-isomerase (rxn01292_c), EC 5.3.1.4
   L-Arabinose <=> L-Ribulose  (cytosol)
   Genes: 1590_._349_._peg_._1004 or 1590_._349_._peg_._2727

10. ATP:L-ribulose 5-phosphotransferase (rxn01763_c), EC 2.7.1.16
   ATP + L-Ribulose <=> ADP + H+ + L-ribulose-5-phosphate  (cytosol)
   Genes: 1590_._349_._peg_._1006

11. L-ribulose-5-phosphate 4-epimerase (rxn04082_c), EC 5.1.3.4
   L-ribulose-5-phosphate <=> D-Xylulose5-phosphate  (cytosol)
   Genes: 1590_._349_._peg_._1005

12. L-ribulose-5-phosphate 3-epimerase (rxn02321_c), EC 5.-.-.-, 5.1.3.1, 5.1.3.22
   L-ribulose-5-phosphate <=> L-Xylulose 5-phosphate  (cytosol)
   Genes: 1590_._349_._peg_._1045 or 1590_._349_._peg_._3215 or 1590_._349_._peg_._956